Vibrio_cholerae_O395_SEED_model (yw595/SEED): MLST
Organism: Vibrio cholerae O395
4 reactions and 3 genes.

reaction | equation | compartment | EC | gene rule | PMID
Acetyl-CoA:orthophosphate acetyltransferase | Phosphate + Acetyl-CoA + H+ ⇌ CoA + Acetylphosphate | cytosol | 2.3.1.8 | peg.1388 | -
ATP:(d)GMP phosphotransferase | ATP + dGMP ⇌ ADP + dGDP | cytosol | 2.7.4.8 | peg.2856 | -
ATP:(d)GMP phosphotransferase | ATP + GMP ⇌ ADP + GDP | cytosol | 2.7.4.8 | peg.2856 | -
D-Glyceraldehyde-3-phosphate ketol-isomerase | Glyceraldehyde3-phosphate ⇌ Glycerone-phosphate | cytosol | 5.3.1.1 | peg.2821 | -